A KEGG organism pathway
Organism: Serratia grimesii (Prokaryotes > Bacteria > Enterobacteria > Serratia)
Derived from the reference map by orthology, which does not show that the pathway is active here.
Only part of this genome's gene assignments is listed here. (part 3 of 3)

[Further reactions]
N-Acetyl-L-glutamate 5-semialdehyde <=> N-Acetyl-L-glutamate 5-phosphate. N-Acetyl-L-glutamate 5-semialdehyde + Orthophosphate + NADP+ <=> N-Acetyl-L-glutamate 5-phosphate + NADPH + H+ (R03443, EC 1.2.1.38). Catalysed by N-acetyl-gamma-glutamyl-phosphate reductase: argC (SGBXF1_04688).
L-Ornithine <=> Putrescine. L-Ornithine <=> Putrescine + CO2 (R00670, EC 4.1.1.17). Catalysed by ornithine decarboxylase: speF (SGBXF1_00454), speC (SGBXF1_04140).
S-Adenosylmethioninamine + Putrescine <=> Spermidine. S-Adenosylmethioninamine + Putrescine <=> 5'-Methylthioadenosine + Spermidine (R01920, EC 2.5.1.16). Catalysed by spermidine synthase: speE_2 (SGBXF1_04100).
sn-Glycerol 3-phosphate <=> Glycerone phosphate. sn-Glycerol 3-phosphate + NAD+ <=> Glycerone phosphate + NADH + H+ (R00842, EC 1.1.1.94). Catalysed by glycerol-3-phosphate dehydrogenase (NAD(P)+): gpsA (SGBXF1_04723).
sn-Glycerol 3-phosphate <=> Glycerone phosphate. sn-Glycerol 3-phosphate + NADP+ <=> Glycerone phosphate + NADPH + H+ (R00844, EC 1.1.1.94). Catalysed by glycerol-3-phosphate dehydrogenase (NAD(P)+): gpsA.
sn-Glycerol 3-phosphate <=> Glycerone phosphate. sn-Glycerol 3-phosphate + FAD <=> Glycerone phosphate + FADH2 (R00848, EC 1.1.5.3). Catalysed by glycerol-3-phosphate dehydrogenase: glpA (SGBXF1_00215), glpD (SGBXF1_04578); glycerol-3-phosphate dehydrogenase subunit B: glpB (SGBXF1_00216).
sn-Glycerol 3-phosphate <=> 1-Acyl-sn-glycerol 3-phosphate. sn-Glycerol 3-phosphate + Acyl-CoA <=> 1-Acyl-sn-glycerol 3-phosphate + CoA (R00851, EC 2.3.1.15). Catalysed by glycerol-3-phosphate O-acyltransferase: plsB (SGBXF1_04408).
sn-Glycerol 3-phosphate <=> 1-Acyl-sn-glycerol 3-phosphate. Acyl phosphate + sn-Glycerol 3-phosphate <=> 1-Acyl-sn-glycerol 3-phosphate + Orthophosphate (R12241, EC 2.3.1.275). Catalysed by acyl phosphate:glycerol-3-phosphate acyltransferase: plsY (SGBXF1_04242).
D-Ribulose 5-phosphate <=> D-Xylulose 5-phosphate (R01529, EC 5.1.3.1). Catalysed by ribulose-phosphate 3-epimerase: rpe (SGBXF1_04541).
2-Polyprenyl-6-methoxyphenol <=> 2-Polyprenyl-6-methoxy-1,4-benzoquinone. 2-Polyprenyl-6-methoxyphenol + Oxygen <=> 2-Polyprenyl-6-methoxy-1,4-benzoquinone + H2O (R08773, EC 1.14.13.-). Catalysed by 2-octaprenyl-6-methoxyphenol hydroxylase: ubiH.
2-Polyprenyl-6-methoxy-1,4-benzoquinone <=> 2-Polyprenyl-3-methyl-6-methoxy-1,4-benzoquinone. 2-Polyprenyl-6-methoxy-1,4-benzoquinone + S-Adenosyl-L-methionine <=> 2-Polyprenyl-3-methyl-6-methoxy-1,4-benzoquinone + S-Adenosyl-L-homocysteine (R08774). Catalysed by demethylmenaquinone methyltransferase / 2-methoxy-6-polyprenyl-1,4-benzoquinol methylase: ubiE.
2-Polyprenyl-3-methyl-6-methoxy-1,4-benzoquinone <=> 2-Polyprenyl-3-methyl-5-hydroxy-6-methoxy-1,4-benzoquinone. 2-Polyprenyl-3-methyl-6-methoxy-1,4-benzoquinone + Reduced acceptor + Oxygen <=> 2-Polyprenyl-3-methyl-5-hydroxy-6-methoxy-1,4-benzoquinone + Acceptor + H2O (R08775, EC 1.14.13.-). Catalysed by 3-demethoxyubiquinol 3-hydroxylase: ubiF_1.
D-Fructose 6-phosphate <=> D-Fructose 1,6-bisphosphate. ATP + D-Fructose 6-phosphate <=> ADP + D-Fructose 1,6-bisphosphate (R00756, EC 2.7.1.11). Catalysed by 6-phosphofructokinase 1: pfkA_1 (SGBXF1_02294), pfkA_2 (SGBXF1_04714).
D-Fructose 1,6-bisphosphate <=> Glycerone phosphate + D-Glyceraldehyde 3-phosphate (R01068, EC 4.1.2.13). Catalysed by fructose-bisphosphate aldolase, class II: fbaA_1 (SGBXF1_00960), fbaA_2 (SGBXF1_02291), fbaA_3 (SGBXF1_04045); fructose-bisphosphate aldolase, class I: fbaB (SGBXF1_03634).
D-Glyceraldehyde 3-phosphate <=> Glycerone phosphate (R01015, EC 5.3.1.1). Catalysed by triosephosphate isomerase (TIM): tpiA (SGBXF1_04712).
D-Glyceraldehyde 3-phosphate <=> 3-Phospho-D-glyceroyl phosphate. D-Glyceraldehyde 3-phosphate + Orthophosphate + NAD+ <=> 3-Phospho-D-glyceroyl phosphate + NADH + H+ (R01061, EC 1.2.1.12). Catalysed by glyceraldehyde 3-phosphate dehydrogenase (phosphorylating): gapA (SGBXF1_02773), gap1 (SGBXF1_03149).
D-Glyceraldehyde 3-phosphate + D-Fructose 6-phosphate <=> D-Erythrose 4-phosphate + D-Xylulose 5-phosphate. D-Fructose 6-phosphate + D-Glyceraldehyde 3-phosphate <=> D-Erythrose 4-phosphate + D-Xylulose 5-phosphate (R01067, EC 2.2.1.1). Catalysed by transketolase: tktA_1 (SGBXF1_03556), tktA_2 (SGBXF1_03557), tktA_3 (SGBXF1_04051).
D-Glyceraldehyde 3-phosphate + Sedoheptulose 7-phosphate <=> D-Xylulose 5-phosphate + D-Ribose 5-phosphate. Sedoheptulose 7-phosphate + D-Glyceraldehyde 3-phosphate <=> D-Ribose 5-phosphate + D-Xylulose 5-phosphate (R01641, EC 2.2.1.1). Catalysed by transketolase: tktA_1, tktA_2, tktA_3.
D-Ribose 5-phosphate <=> 5-Phospho-alpha-D-ribose 1-diphosphate. ATP + D-Ribose 5-phosphate <=> AMP + 5-Phospho-alpha-D-ribose 1-diphosphate (R01049, EC 2.7.6.1). Catalysed by ribose-phosphate pyrophosphokinase: prs_1 (SGBXF1_02015).
D-Ribose 5-phosphate <=> D-Ribulose 5-phosphate (R01056, EC 5.3.1.6). Catalysed by ribose 5-phosphate isomerase A: rpiA (SGBXF1_04024).
D-Glyceraldehyde 3-phosphate + Sedoheptulose 7-phosphate <=> D-Erythrose 4-phosphate + D-Fructose 6-phosphate. Sedoheptulose 7-phosphate + D-Glyceraldehyde 3-phosphate <=> D-Erythrose 4-phosphate + D-Fructose 6-phosphate (R08575, EC 2.2.1.2). Catalysed by transaldolase: talB (SGBXF1_00627), tal (SGBXF1_03555).
D-Fructose 6-phosphate <=> D-Fructose 1,6-bisphosphate. D-Fructose 1,6-bisphosphate + H2O <=> D-Fructose 6-phosphate + Orthophosphate (R00762, EC 3.1.3.11). Catalysed by fructose-1,6-bisphosphatase II: glpX (SGBXF1_04706); fructose-1,6-bisphosphatase I: fbp (SGBXF1_00406).
2-Oxoadipate <=> Glutaryl-CoA. 2-Oxoadipate + CoA + NAD+ <=> Glutaryl-CoA + CO2 + NADH + H+ (R01933, EC 1.2.1.-). Catalysed by dihydrolipoyl dehydrogenase: lpdA, lpd; 2-oxoglutarate dehydrogenase E2 component (dihydrolipoamide succinyltransferase): sucB.
Indole <=> L-Tryptophan. L-Serine + Indole <=> L-Tryptophan + H2O (R00674, EC 4.2.1.20). Catalysed by tryptophan synthase alpha chain: trpA.
S-Adenosyl-L-methionine <=> S-Adenosylmethioninamine. S-Adenosyl-L-methionine + H+ <=> S-Adenosylmethioninamine + CO2 (R00178, EC 4.1.1.50). Catalysed by S-adenosylmethionine decarboxylase: speD (SGBXF1_04101).
Shikimate <=> 3-Dehydroshikimate. Shikimate + PQQ <=> 3-Dehydroshikimate + PQQH2 (R02415, EC 1.1.5.8). Catalysed by quinate dehydrogenase (quinone): quiA (SGBXF1_02437).
Urea-1-carboxylate <=> CO2. Urea-1-carboxylate + H2O <=> 2 CO2 + 2 Ammonia (R00005, EC 3.5.1.54). Catalysed by allophanate hydrolase: atzF (SGBXF1_01371).
L-Arginine <=> L-Citrulline. L-Arginine + H2O <=> L-Citrulline + Ammonia (R00552, EC 3.5.3.6). Catalysed by arginine deiminase: arcA_1 (SGBXF1_00500).
L-Arginine <=> Agmatine. L-Arginine <=> Agmatine + CO2 (R00566, EC 4.1.1.19). Catalysed by arginine decarboxylase: speA (SGBXF1_04074).
Agmatine <=> Putrescine. Agmatine + H2O <=> Putrescine + Urea (R01157, EC 3.5.3.11). Catalysed by agmatinase: speB (SGBXF1_04070), pah (SGBXF1_04150).
Agmatine <=> N-Carbamoylputrescine. Agmatine + H2O <=> N-Carbamoylputrescine + Ammonia (R01416, EC 3.5.3.12). Catalysed by agmatine deiminase: aguA (SGBXF1_02505).
Prephenate <=> 3-(4-Hydroxyphenyl)pyruvate. Prephenate + NAD+ <=> 3-(4-Hydroxyphenyl)pyruvate + CO2 + NADH + H+ (R01728, EC 1.3.1.12). Catalysed by chorismate mutase / prephenate dehydrogenase: tyrA.
Isocitrate <=> Oxalosuccinate. Isocitrate + NADP+ <=> Oxalosuccinate + NADPH + H+ (R01899, EC 1.1.1.42). Catalysed by isocitrate dehydrogenase: icd (SGBXF1_02050).
Oxalosuccinate <=> 2-Oxoglutarate. Oxalosuccinate <=> 2-Oxoglutarate + CO2 (R00268, EC 1.1.1.42). Catalysed by isocitrate dehydrogenase: icd.
(S)-Malate <=> Oxaloacetate. (S)-Malate + Quinone <=> Oxaloacetate + Hydroquinone (R00361, EC 1.1.5.4). Catalysed by malate dehydrogenase (quinone): mqo (SGBXF1_01492).
(S)-Malate <=> Fumarate. (S)-Malate <=> Fumarate + H2O (R01082, EC 4.2.1.2). Catalysed by fumarate hydratase, class I: fumA (SGBXF1_04118); fumarate hydratase, class II: fumC (SGBXF1_02310).
D-Glucose 1-phosphate <=> alpha-D-Glucose 6-phosphate (R00959, EC 5.4.2.2). Catalysed by phosphoglucomutase: pgm (SGBXF1_01175).
alpha-D-Glucose 6-phosphate <=> beta-D-Glucose 6-phosphate (R02739, EC 5.1.3.15, 5.3.1.9). Catalysed by glucose-6-phosphate 1-epimerase: yeaD (SGBXF1_02774); glucose-6-phosphate isomerase: pgi (SGBXF1_04423); glucose-6-phosphate isomerase, archaeal: pgiA_1 (SGBXF1_04222), pgiA_2 (SGBXF1_04223).
beta-D-Glucose 6-phosphate <=> D-Glucono-1,5-lactone 6-phosphate. beta-D-Glucose 6-phosphate + NADP+ <=> D-Glucono-1,5-lactone 6-phosphate + NADPH + H+ (R02736, EC 1.1.1.363, 1.1.1.49). Catalysed by glucose-6-phosphate 1-dehydrogenase: zwf (SGBXF1_02816).
D-Glucono-1,5-lactone 6-phosphate <=> 6-Phospho-D-gluconate. D-Glucono-1,5-lactone 6-phosphate + H2O <=> 6-Phospho-D-gluconate (R02035, EC 3.1.1.31). Catalysed by 6-phosphogluconolactonase: pgl_1 (SGBXF1_01246), pgl_2 (SGBXF1_04319).
6-Phospho-D-gluconate <=> D-Ribulose 5-phosphate. 6-Phospho-D-gluconate + NADP+ <=> D-Ribulose 5-phosphate + CO2 + NADPH + H+ (R01528, EC 1.1.1.44). Catalysed by 6-phosphogluconate dehydrogenase: gnd (SGBXF1_01581).
6-Phospho-D-gluconate <=> D-Ribulose 5-phosphate. 6-Phospho-D-gluconate + NAD+ <=> D-Ribulose 5-phosphate + CO2 + NADH + H+ (R10221, EC 1.1.1.343). Catalysed by 6-phosphogluconate dehydrogenase: gnd.
beta-D-Glucose 6-phosphate <=> D-Glucono-1,5-lactone 6-phosphate. beta-D-Glucose 6-phosphate + NAD+ <=> D-Glucono-1,5-lactone 6-phosphate + NADH + H+ (R10907, EC 1.1.1.363). Catalysed by glucose-6-phosphate 1-dehydrogenase: zwf.
alpha-D-Glucose 6-phosphate <=> beta-D-Fructose 6-phosphate (R02740, EC 5.3.1.9). Catalysed by glucose-6-phosphate isomerase: pgi; glucose-6-phosphate isomerase, archaeal: pgiA_1, pgiA_2.
alpha-D-Glucose 6-phosphate <=> D-Fructose 6-phosphate (R13199, EC 5.3.1.9). Catalysed by glucose-6-phosphate isomerase: pgi; glucose-6-phosphate isomerase, archaeal: pgiA_1, pgiA_2.
D-Glucose 1-phosphate <=> D-Glucose 6-phosphate (R08639, EC 5.4.2.2). Catalysed by phosphoglucomutase: pgm.
D-Glucose 6-phosphate <=> D-Glucose. ATP + D-Glucose <=> ADP + D-Glucose 6-phosphate (R00299, EC 2.7.1.2). Catalysed by glucokinase: glk (SGBXF1_03476).
D-Glucose <=> D-Glucono-1,5-lactone. D-Glucose + Quinone <=> D-Glucono-1,5-lactone + Hydroquinone (R00305, EC 1.1.5.9). Catalysed by glucose dehydrogenase: fdhL_2 (SGBXF1_02368).
D-Glucono-1,5-lactone <=> D-Gluconic acid. D-Glucono-1,5-lactone + H2O <=> D-Gluconic acid (R01519, EC 3.1.1.17). Catalysed by gluconolactonase: gnl (SGBXF1_04032).
D-Gluconic acid <=> 6-Phospho-D-gluconate. ATP + D-Gluconic acid <=> ADP + 6-Phospho-D-gluconate (R01737, EC 2.7.1.12). Catalysed by gluconokinase: gntK_1 (SGBXF1_04438), gntK_2 (SGBXF1_04586).
D-Glucose <=> D-Glucono-1,5-lactone. D-Glucose + Ubiquinone <=> D-Glucono-1,5-lactone + Ubiquinol (R06620, EC 1.1.5.2). Catalysed by quinoprotein glucose dehydrogenase: gcd (SGBXF1_03118).
D-Glucose 6-phosphate <=> D-Fructose 6-phosphate (R00771, EC 5.3.1.9). Catalysed by glucose-6-phosphate isomerase: pgi; glucose-6-phosphate isomerase, archaeal: pgiA_1, pgiA_2.
1D-myo-Inositol 3-phosphate <=> myo-Inositol. 1D-myo-Inositol 3-phosphate + H2O <=> myo-Inositol + Orthophosphate (R01187, EC 3.1.3.25). Catalysed by myo-inositol-1(or 4)-monophosphatase: suhB_1 (SGBXF1_03148), suhB_2 (SGBXF1_03698).
myo-Inositol <=> 2,4,6/3,5-Pentahydroxycyclohexanone. myo-Inositol + NAD+ <=> 2,4,6/3,5-Pentahydroxycyclohexanone + NADH + H+ (R01183, EC 1.1.1.18). Catalysed by myo-inositol 2-dehydrogenase / D-chiro-inositol 1-dehydrogenase: iolG_1 (SGBXF1_02409), iolG_2 (SGBXF1_04594).
Starch <=> D-Glucose 1-phosphate. Starch + Orthophosphate <=> Amylose + D-Glucose 1-phosphate (R02111, EC 2.4.1.1). Catalysed by glycogen phosphorylase: malP_1 (SGBXF1_04572), malP_2 (SGBXF1_04579); 4-alpha-glucanotransferase: malQ (SGBXF1_04571).
Starch <=> Maltose + Dextrin. Starch <=> Dextrin + Maltose (R02112, EC 3.2.1.1). Catalysed by alpha-amylase: malS (SGBXF1_00061), amyS (SGBXF1_01337).
Maltodextrin <=> Maltose. Maltodextrin + H2O <=> Maltose (R11262, EC 3.2.1.1). Catalysed by alpha-amylase: malS, amyS.
L-Homoserine <=> O-Succinyl-L-homoserine. Succinyl-CoA + L-Homoserine <=> CoA + O-Succinyl-L-homoserine (R01777, EC 2.3.1.46). Catalysed by homoserine O-succinyltransferase/O-acetyltransferase: metA (SGBXF1_04445).
O-Succinyl-L-homoserine <=> Succinate + L-Cystathionine. O-Succinyl-L-homoserine + L-Cysteine <=> L-Cystathionine + Succinate (R03260, EC 2.5.1.48). Catalysed by cystathionine gamma-synthase: metB (SGBXF1_04693).
Succinate <=> Succinyl-CoA. ATP + Succinate + CoA <=> ADP + Orthophosphate + Succinyl-CoA (R00405, EC 6.2.1.5). Catalysed by succinyl-CoA synthetase alpha subunit: sucD (SGBXF1_01203); succinyl-CoA synthetase beta subunit: sucC (SGBXF1_01202).
Succinate <=> Fumarate. Quinone + Succinate <=> Hydroquinone + Fumarate (R02164, EC 1.3.5.1). Catalysed by succinate dehydrogenase flavoprotein subunit: sdhA (SGBXF1_01198); succinate dehydrogenase iron-sulfur subunit: sdhB (SGBXF1_01199); succinate dehydrogenase cytochrome b subunit: sdhC (SGBXF1_01196); succinate dehydrogenase membrane anchor subunit: sdhD (SGBXF1_01197); succinate dehydrogenase flavoprotein subunit: frdA (SGBXF1_00358); succinate dehydrogenase iron-sulfur subunit: frdB (SGBXF1_00357); succinate dehydrogenase subunit C: frdC (SGBXF1_00356); succinate dehydrogenase subunit D: frdD (SGBXF1_00355).
L-Threonine <=> Glycine. L-Threonine <=> Glycine + Acetaldehyde (R00751, EC 4.1.2.48). Catalysed by threonine aldolase: ltaE (SGBXF1_01638).
L-Threonine <=> 2-Oxobutanoate. L-Threonine <=> 2-Oxobutanoate + Ammonia (R00996, EC 4.3.1.19). Catalysed by threonine dehydratase: tdcB_1, psdht, ilvA.
Fe-coproporphyrin III <=> Coproporphyrin III. Fe-coproporphyrin III + 2 H+ <=> Coproporphyrin III + Fe2+ (R11329, EC 4.99.1.9). Catalysed by protoporphyrin/coproporphyrin ferrochelatase: hemH.
Aminofructose 6-phosphate <=> Iminoerythrose 4-phosphate. Aminofructose 6-phosphate + D-Ribose 5-phosphate <=> Iminoerythrose 4-phosphate + Sedoheptulose 7-phosphate (R06590, EC 2.2.1.1). Catalysed by transketolase: tktA_1, tktA_2, tktA_3.
AMP <=> ADP. ATP + AMP <=> 2 ADP (R00127, EC 2.7.4.3). Catalysed by adenylate kinase: adk (SGBXF1_01058).
IMP <=> 1-(5'-Phosphoribosyl)-5-formamido-4-imidazolecarboxamide. IMP + H2O <=> 1-(5'-Phosphoribosyl)-5-formamido-4-imidazolecarboxamide (R01127, EC 3.5.4.10). Catalysed by phosphoribosylaminoimidazolecarboxamide formyltransferase / IMP cyclohydrolase: purH (SGBXF1_00317).
IMP <=> Xanthosine 5'-phosphate. IMP + NAD+ + H2O <=> Xanthosine 5'-phosphate + NADH + H+ (R01130, EC 1.1.1.205). Catalysed by IMP dehydrogenase: guaB (SGBXF1_03664).
Xanthosine 5'-phosphate <=> Xanthine. Xanthosine 5'-phosphate + Diphosphate <=> Xanthine + 5-Phospho-alpha-D-ribose 1-diphosphate (R02142, EC 2.4.2.22, 2.4.2.8). Catalysed by hypoxanthine phosphoribosyltransferase: hpt (SGBXF1_04097); xanthine phosphoribosyltransferase: gpt (SGBXF1_00885).
Xanthosine 5'-phosphate <=> Xanthosine. Xanthosine 5'-phosphate + H2O <=> Xanthosine + Orthophosphate (R02719, EC 3.1.3.5). Catalysed by 5'-nucleotidase: nagD (SGBXF1_01158); 5'/3'-nucleotidase: surE (SGBXF1_00758); 5'-nucleotidase / UDP-sugar diphosphatase: yfkN_1 (SGBXF1_01066).
Xanthosine <=> Xanthine. Xanthosine + Orthophosphate <=> Xanthine + alpha-D-Ribose 1-phosphate (R02297, EC 2.4.2.1). Catalysed by purine-nucleoside phosphorylase: xapA (SGBXF1_04195); purine-nucleoside phosphorylase: deoD (SGBXF1_00602).
L-Asparagine <=> L-Aspartate. ATP + L-Aspartate + Ammonia <=> AMP + Diphosphate + L-Asparagine (R00483, EC 6.3.1.1). Catalysed by aspartate--ammonia ligase: asnA (SGBXF1_00012).
L-Asparagine <=> L-Aspartate. L-Asparagine + H2O <=> L-Aspartate + Ammonia (R00485, EC 3.5.1.1). Catalysed by L-asparaginase: ansB (SGBXF1_01669), ansA (SGBXF1_02768); L-asparaginase / beta-aspartyl-peptidase: iaaA (SGBXF1_01514).
Sulfate <=> Adenylyl sulfate. ATP + Sulfate <=> Diphosphate + Adenylyl sulfate (R00529, EC 2.7.7.4). Catalysed by sulfate adenylyltransferase subunit 1: cysN (SGBXF1_00748); sulfate adenylyltransferase subunit 2: cysD (SGBXF1_00747).
L-Asparagine <=> L-Aspartate. ATP + L-Aspartate + L-Glutamine + H2O <=> AMP + Diphosphate + L-Asparagine + L-Glutamate (R00578, EC 6.3.5.4). Catalysed by asparagine synthase (glutamine-hydrolysing): asnB (SGBXF1_01156).
N-Acetylornithine <=> L-Ornithine. N-Acetylornithine + H2O <=> Acetate + L-Ornithine (R00669, EC 3.5.1.16). Catalysed by acetylornithine deacetylase: argE (SGBXF1_04689).
Ethanol <=> Acetaldehyde. Ethanol + NADP+ <=> Acetaldehyde + NADPH + H+ (R00746, EC 1.1.1.2). Catalysed by alcohol dehydrogenase (NADP+): yahK (SGBXF1_04388).
Ethanol <=> Acetaldehyde. Ethanol + NAD+ <=> Acetaldehyde + NADH + H+ (R00754, EC 1.1.1.1). Catalysed by S-(hydroxymethyl)glutathione dehydrogenase / alcohol dehydrogenase: frmA (SGBXF1_01521); acetaldehyde dehydrogenase / alcohol dehydrogenase: adhE (SGBXF1_02745); alcohol dehydrogenase, propanol-preferring: adhA (SGBXF1_02428).
5-Phosphoribosylamine <=> 5-Phospho-alpha-D-ribose 1-diphosphate. 5-Phosphoribosylamine + Diphosphate + L-Glutamate <=> L-Glutamine + 5-Phospho-alpha-D-ribose 1-diphosphate + H2O (R01072, EC 2.4.2.14). Catalysed by amidophosphoribosyltransferase: purF (SGBXF1_03393).
L-Leucine <=> 4-Methyl-2-oxopentanoate. L-Leucine + 2-Oxoglutarate <=> 4-Methyl-2-oxopentanoate + L-Glutamate (R01090, EC 2.6.1.42). Catalysed by branched-chain amino acid aminotransferase: ilvE.
Phenyllactate <=> Phenylpyruvate. Phenyllactate + NAD+ <=> Phenylpyruvate + NADH + H+ (R01370, EC 1.1.1.237). Catalysed by hydroxycarboxylate dehydrogenase B: ybiC (SGBXF1_02037).
Phenyllactate <=> Phenylpyruvate. Phenyllactate + NADP+ <=> Phenylpyruvate + NADPH + H+ (R01371, EC 1.1.1.237). Catalysed by hydroxycarboxylate dehydrogenase B: ybiC.
alpha-D-Glucose <=> beta-D-Glucose (R01602, EC 5.1.3.3). Catalysed by aldose 1-epimerase: galM (SGBXF1_01229).
beta-D-Glucose <=> beta-D-Glucose 6-phosphate. ATP + beta-D-Glucose <=> ADP + beta-D-Glucose 6-phosphate (R01600, EC 2.7.1.2). Catalysed by glucokinase: glk.
Apo-[acyl-carrier protein] <=> Acyl-carrier protein. CoA + Apo-[acyl-carrier protein] <=> Adenosine 3',5'-bisphosphate + Acyl-carrier protein (R01625, EC 2.7.8.7). Catalysed by holo-[acyl-carrier protein] synthase: acpS (SGBXF1_03730); enterobactin synthetase component D / holo-[acyl-carrier protein] synthase: npt.
alpha-D-Glucose <=> alpha-D-Glucose 6-phosphate. ATP + alpha-D-Glucose <=> ADP + alpha-D-Glucose 6-phosphate (R01786, EC 2.7.1.2). Catalysed by glucokinase: glk.
(S)-3-Hydroxybutanoyl-CoA <=> Acetoacetyl-CoA. (S)-3-Hydroxybutanoyl-CoA + NAD+ <=> Acetoacetyl-CoA + NADH + H+ (R01975, EC 1.1.1.35). Catalysed by 3-hydroxyacyl-CoA dehydrogenase / enoyl-CoA hydratase / 3-hydroxybutyryl-CoA epimerase: fadJ (SGBXF1_03441); 3-hydroxyacyl-CoA dehydrogenase / enoyl-CoA hydratase / 3-hydroxybutyryl-CoA epimerase / enoyl-CoA isomerase: fadB (SGBXF1_00279).
N-Acetylornithine <=> N-Acetyl-L-glutamate 5-semialdehyde. N-Acetylornithine + 2-Oxoglutarate <=> N-Acetyl-L-glutamate 5-semialdehyde + L-Glutamate (R02283, EC 2.6.1.11). Catalysed by acetylornithine/N-succinyldiaminopimelate aminotransferase: argD (SGBXF1_04524).
Prunasin <=> Mandelonitrile. Prunasin + H2O <=> Mandelonitrile + D-Glucose (R02558, EC 3.2.1.21). Catalysed by beta-glucosidase: bglX, bglB_2.
Prunasin <=> Amygdalin. Prunasin + D-Glucose <=> Amygdalin + H2O (R02985, EC 3.2.1.21). Catalysed by beta-glucosidase: bglX, bglB_2.
(S)-3-Hydroxybutanoyl-CoA <=> Crotonoyl-CoA. (S)-3-Hydroxybutanoyl-CoA <=> Crotonoyl-CoA + H2O (R03026, EC 4.2.1.17). Catalysed by enoyl-CoA hydratase: paaF_1 (SGBXF1_03095); 3-hydroxyacyl-CoA dehydrogenase / enoyl-CoA hydratase / 3-hydroxybutyryl-CoA epimerase: fadJ; 3-hydroxyacyl-CoA dehydrogenase / enoyl-CoA hydratase / 3-hydroxybutyryl-CoA epimerase / enoyl-CoA isomerase: fadB.
(R)-3-(4-Hydroxyphenyl)lactate <=> 3-(4-Hydroxyphenyl)pyruvate. (R)-3-(4-Hydroxyphenyl)lactate + NAD+ <=> 3-(4-Hydroxyphenyl)pyruvate + NADH + H+ (R03337, EC 1.1.1.237). Catalysed by hydroxycarboxylate dehydrogenase B: ybiC.
(R)-3-(4-Hydroxyphenyl)lactate <=> 3-(4-Hydroxyphenyl)pyruvate. (R)-3-(4-Hydroxyphenyl)lactate + NADP+ <=> 3-(4-Hydroxyphenyl)pyruvate + NADPH + H+ (R03339, EC 1.1.1.237). Catalysed by hydroxycarboxylate dehydrogenase B: ybiC.
(S,S)-Butane-2,3-diol <=> (S)-Acetoin. (S,S)-Butane-2,3-diol + NAD+ <=> (S)-Acetoin + NADH + H+ (R03707, EC 1.1.1.76). Catalysed by meso-butanediol dehydrogenase / (S,S)-butanediol dehydrogenase / diacetyl reductase: cpnA.
5-Phosphoribosylamine <=> 5'-Phosphoribosylglycinamide. ATP + 5-Phosphoribosylamine + Glycine <=> ADP + Orthophosphate + 5'-Phosphoribosylglycinamide (R04144, EC 6.3.4.13). Catalysed by phosphoribosylamine---glycine ligase: purD (SGBXF1_00316).
5'-Phosphoribosylglycinamide <=> 5'-Phosphoribosyl-N-formylglycinamide. 10-Formyltetrahydrofolate + 5'-Phosphoribosylglycinamide <=> Tetrahydrofolate + 5'-Phosphoribosyl-N-formylglycinamide (R04325, EC 2.1.2.2). Catalysed by phosphoribosylglycinamide formyltransferase 1: purN (SGBXF1_03603).
5'-Phosphoribosyl-N-formylglycinamide <=> 2-(Formamido)-N1-(5'-phosphoribosyl)acetamidine. ATP + 5'-Phosphoribosyl-N-formylglycinamide + L-Glutamine + H2O <=> ADP + Orthophosphate + 2-(Formamido)-N1-(5'-phosphoribosyl)acetamidine + L-Glutamate (R04463, EC 6.3.5.3). Catalysed by phosphoribosylformylglycinamidine synthase: purL (SGBXF1_03719).
2-(Formamido)-N1-(5'-phosphoribosyl)acetamidine <=> Aminoimidazole ribotide. ATP + 2-(Formamido)-N1-(5'-phosphoribosyl)acetamidine <=> ADP + Orthophosphate + Aminoimidazole ribotide (R04208, EC 6.3.3.1). Catalysed by phosphoribosylformylglycinamidine cyclo-ligase: purM (SGBXF1_03602).
Aminoimidazole ribotide <=> 5-Carboxyamino-1-(5-phospho-D-ribosyl)imidazole. ATP + Aminoimidazole ribotide + HCO3- <=> ADP + Orthophosphate + 5-Carboxyamino-1-(5-phospho-D-ribosyl)imidazole (R07404, EC 6.3.4.18). Catalysed by 5-(carboxyamino)imidazole ribonucleotide synthase: purK (SGBXF1_01083).
5-Carboxyamino-1-(5-phospho-D-ribosyl)imidazole <=> 1-(5-Phospho-D-ribosyl)-5-amino-4-imidazolecarboxylate (R07405, EC 5.4.99.18). Catalysed by 5-(carboxyamino)imidazole ribonucleotide mutase: purE (SGBXF1_01084).
1-(5-Phospho-D-ribosyl)-5-amino-4-imidazolecarboxylate <=> 1-(5'-Phosphoribosyl)-5-amino-4-(N-succinocarboxamide)-imidazole. ATP + 1-(5-Phospho-D-ribosyl)-5-amino-4-imidazolecarboxylate + L-Aspartate <=> ADP + Orthophosphate + 1-(5'-Phosphoribosyl)-5-amino-4-(N-succinocarboxamide)-imidazole (R04591, EC 6.3.2.6). Catalysed by phosphoribosylaminoimidazole-succinocarboxamide synthase: purC (SGBXF1_03581).
1-(5'-Phosphoribosyl)-5-amino-4-(N-succinocarboxamide)-imidazole <=> 1-(5'-Phosphoribosyl)-5-amino-4-imidazolecarboxamide. 1-(5'-Phosphoribosyl)-5-amino-4-(N-succinocarboxamide)-imidazole <=> Fumarate + 1-(5'-Phosphoribosyl)-5-amino-4-imidazolecarboxamide (R04559, EC 4.3.2.2). Catalysed by adenylosuccinate lyase: purB (SGBXF1_02044).
1-(5'-Phosphoribosyl)-5-amino-4-imidazolecarboxamide <=> 1-(5'-Phosphoribosyl)-5-formamido-4-imidazolecarboxamide. 10-Formyltetrahydrofolate + 1-(5'-Phosphoribosyl)-5-amino-4-imidazolecarboxamide <=> Tetrahydrofolate + 1-(5'-Phosphoribosyl)-5-formamido-4-imidazolecarboxamide (R04560, EC 2.1.2.3). Catalysed by phosphoribosylaminoimidazolecarboxamide formyltransferase / IMP cyclohydrolase: purH.
5'-Phosphoribosylglycinamide <=> 5'-Phosphoribosyl-N-formylglycinamide. Formate + ATP + 5'-Phosphoribosylglycinamide <=> ADP + Orthophosphate + 5'-Phosphoribosyl-N-formylglycinamide (R06974, EC 6.3.1.21). Catalysed by phosphoribosylglycinamide formyltransferase 2: purT (SGBXF1_02854).
(2S,3S)-3-Hydroxy-2-methylbutanoyl-CoA <=> 2-Methylacetoacetyl-CoA. (2S,3S)-3-Hydroxy-2-methylbutanoyl-CoA + NAD+ <=> 2-Methylacetoacetyl-CoA + NADH + H+ (R04203, EC 1.1.1.35). Catalysed by 3-hydroxyacyl-CoA dehydrogenase / enoyl-CoA hydratase / 3-hydroxybutyryl-CoA epimerase: fadJ; 3-hydroxyacyl-CoA dehydrogenase / enoyl-CoA hydratase / 3-hydroxybutyryl-CoA epimerase / enoyl-CoA isomerase: fadB.
(2S,3S)-3-Hydroxy-2-methylbutanoyl-CoA <=> 2-Methylbut-2-enoyl-CoA. (2S,3S)-3-Hydroxy-2-methylbutanoyl-CoA <=> 2-Methylbut-2-enoyl-CoA + H2O (R04204, EC 4.2.1.17). Catalysed by enoyl-CoA hydratase: paaF_1; 3-hydroxyacyl-CoA dehydrogenase / enoyl-CoA hydratase / 3-hydroxybutyryl-CoA epimerase: fadJ; 3-hydroxyacyl-CoA dehydrogenase / enoyl-CoA hydratase / 3-hydroxybutyryl-CoA epimerase / enoyl-CoA isomerase: fadB.
2-Octaprenyl-6-methoxy-1,4-benzoquinone <=> 2-Octaprenyl-3-methyl-6-methoxy-1,4-benzoquinone. 2-Octaprenyl-6-methoxy-1,4-benzoquinone + S-Adenosyl-L-methionine <=> 2-Octaprenyl-3-methyl-6-methoxy-1,4-benzoquinone + S-Adenosyl-L-homocysteine (R04990). Catalysed by demethylmenaquinone methyltransferase / 2-methoxy-6-polyprenyl-1,4-benzoquinol methylase: ubiE.
2-Octaprenyl-3-methyl-5-hydroxy-6-methoxy-1,4-benzoquinone <=> Ubiquinone-8. 2-Octaprenyl-3-methyl-5-hydroxy-6-methoxy-1,4-benzoquinone + S-Adenosyl-L-methionine <=> Ubiquinone-8 + S-Adenosyl-L-homocysteine (R05614, EC 2.1.1.64). Catalysed by 2-polyprenyl-6-hydroxyphenyl methylase / 3-demethylubiquinone-9 3-methyltransferase: ubiG_3.
meso-2,3-Butanediol <=> (R)-Acetoin. meso-2,3-Butanediol + NAD+ <=> (R)-Acetoin + NADH + H+ (R10505, EC 1.1.1.-). Catalysed by meso-butanediol dehydrogenase / (S,S)-butanediol dehydrogenase / diacetyl reductase: cpnA.
Links Sinigrin and Sinigrin-6-phosphate. Sinigrin + Protein N(pi)-phospho-L-histidine <=> Sinigrin-6-phosphate + Protein histidine (R13791, EC 2.7.1.-). Catalysed by beta-glucoside PTS system EIICBA component: bglF_1 (SGBXF1_00137), bglF_2 (SGBXF1_02358).
UDP-glucose <=> D-Glucose 1-phosphate. UTP + D-Glucose 1-phosphate <=> Diphosphate + UDP-glucose (R00289, EC 2.7.7.9). Catalysed by UTP--glucose-1-phosphate uridylyltransferase: galU_1 (SGBXF1_01547), galF (SGBXF1_01548), galU_2 (SGBXF1_02750).
D-Fructose <=> D-Fructose 6-phosphate. ATP + D-Fructose <=> ADP + D-Fructose 6-phosphate (R00760, EC 2.7.1.4). Catalysed by fructokinase: mak (SGBXF1_00963), kdgK_2 (SGBXF1_04172).
Sucrose <=> D-Fructose. Sucrose + H2O <=> D-Fructose + D-Glucose (R00801, EC 3.2.1.20, 3.2.1.26). Catalysed by alpha-glucosidase: malZ (SGBXF1_00974), malL_1 (SGBXF1_02538), yicI (SGBXF1_03666); beta-fructofuranosidase: sacA (SGBXF1_02100), scrB (SGBXF1_04175).
UDP-glucose <=> alpha,alpha'-Trehalose 6-phosphate. UDP-glucose + alpha-D-Glucose 6-phosphate <=> UDP + alpha,alpha'-Trehalose 6-phosphate (R02737, EC 2.4.1.15). Catalysed by trehalose 6-phosphate synthase: otsA (SGBXF1_00525).
Enzyme N6-(dihydrolipoyl)lysine + NAD+ <=> Enzyme N6-(lipoyl)lysine + NADH + H+ (R07618, EC 1.8.1.4). Catalysed by dihydrolipoyl dehydrogenase: lpdA, lpd.
Sinigrin-6-phosphate + H2O <=> Allyl isothiocyanate + Sulfate + D-Glucose 6-phosphate (R13792, EC 3.2.1.86). Catalysed by 6-phospho-beta-glucosidase: bglB_1 (SGBXF1_00138), gmuD (SGBXF1_00771), bglC_1 (SGBXF1_02359), bglA (SGBXF1_02517), bglC_2 (SGBXF1_04187).

[Other genes on the map]
glpE_3 (SGBXF1_04575): thiosulfate sulfurtransferase [K02439; EC 2.8.1.1]
plsX (SGBXF1_01917): phosphate acyltransferase [K03621; EC 2.3.1.274]

The pathway described above: Biosynthesis of secondary metabolites - Serratia grimesii
KEGG pathway sgri01110

[Modules complete in this genome]
Valine/isoleucine biosynthesis, pyruvate => valine / 2-oxobutanoate => isoleucine (M00019)
Cysteine biosynthesis, serine => cysteine (M00021)
Shikimate pathway, phosphoenolpyruvate + erythrose-4P => chorismate (M00022)
Tryptophan biosynthesis, chorismate => tryptophan (M00023)
Phenylalanine biosynthesis, chorismate => phenylpyruvate => phenylalanine (M00024)
Riboflavin biosynthesis, plants and bacteria, GTP => riboflavin/FMN/FAD (M00125)
C10-C20 isoprenoid biosynthesis, bacteria (M00364)
Histidine biosynthesis, PRPP => histidine (M00026)
Glyoxylate cycle (M00012)
Menaquinone biosynthesis, chorismate (+ polyprenyl-PP) => menaquinol (M00116)
Ubiquinone biosynthesis, prokaryotes, chorismate (+ polyprenyl-PP) => ubiquinol (M00117)
Pantothenate biosynthesis, valine/L-aspartate => pantothenate (M00119)
Threonine biosynthesis, aspartate => homoserine => threonine (M00018)
Heme biosynthesis, plants and bacteria, glutamate => heme (M00121)
C5 isoprenoid biosynthesis, non-mevalonate pathway (M00096)
Leucine biosynthesis, 2-oxoisovalerate => 2-oxoisocaproate (M00432)
Siroheme biosynthesis, glutamyl-tRNA => siroheme (M00846)
Pyrrolnitrin biosynthesis, tryptophan => pyrrolnitrin (M00790)
dTDP-L-Rha biosynthesis, Glc-1P => dTDP-L-Rha (M00793)
